Organism: Homo sapiens
Category: Metabolite Pathway / Metabolic

## Description
A triglyceride (TG, triacylglycerol, TAG, or triacylglyceride) is an ester derived from glycerol and three fatty acids. Triglycerides are the main constituents of body fat in humans and other animals, as well as vegetable fat. They are also present in the blood to enable the bidirectional transference of adipose fat and blood glucose from the liver, and are a major component of human skin oils. (Wikipedia) De novo biosynthesis of triglycerides is also known as the phosphatidic acid pathway, and it is mainly associated with the liver and adipose tissue. All membrane-localized enzymes are coloured dark green in the image. First, dihydroxyacetone phosphate (or glycerone phosphate) from glycolysis is used by the cytosolic enzyme glycerol-3-phosphate dehydrogenase [NAD(+)] to synthesize sn-glycerol 3-phosphate. Second, the mitochondrial outer membrane enzyme glycerol-3-phosphate acyltransferase esterifies an acyl-group to the sn-1 position of sn-glycerol 3-phosphate to form 1-acyl-sn-glycerol 3-phosphate (lysophosphatidic acid or LPA). The next three steps are localized to the endoplasmic reticulum membrane. The enzyme 1-acyl-sn-glycerol-3-phosphate acyltransferase converts LPA into phosphatidic acid (1,2-diacyl-sn-glycerol 3-phosphate) by esterifying an acyl-group to the sn-2 position of the glycerol backbone. Next, magnesium-dependent phosphatidate phosphatase catalyzes the conversion of phosphatidic acid into diacylglycerol. Last, the enzyme diacylglycerol O-acyltransferase synthesizes triacylglycerol from diacylglycerol and a fatty acyl-CoA.

## Proteins
Glycerol-3-phosphate acyltransferase 1, mitochondrial (GPAM, Q9HCL2); Glycerol-3-phosphate dehydrogenase [NAD(+)], cytoplasmic (GPD1, P21695); 1-acyl-sn-glycerol-3-phosphate acyltransferase alpha (AGPAT1, Q99943); Diacylglycerol O-acyltransferase 1 (DGAT1, O75907); Phosphatidate phosphatase LPIN1 (LPIN1, Q14693)

## Metabolites
Arachidonyl-CoA; Clupanodonoyl-CoA; Coenzyme A; DG(18:0/22:5(7Z,10Z,13Z,16Z,19Z)/0:0); Dihydroxyacetone phosphate; Glycerol 3-phosphate; Hydrogen Ion; LPA(18:0/0:0); NAD; NADH; PA(18:0/22:5(7Z,10Z,13Z,16Z,19Z)); Phosphate; Stearoyl-CoA; TG(18:0/22:5(7Z,10Z,13Z,16Z,19Z)/20:4(5Z,8Z,11Z,14Z)); Water

## Steps
1. NADH + Dihydroxyacetone phosphate + Hydrogen Ion => NAD + Glycerol 3-phosphate; catalysed by Glycerol-3-phosphate dehydrogenase [NAD(+)], cytoplasmic (GPD1)
2. Stearoyl-CoA + Glycerol 3-phosphate => Coenzyme A + LPA(18:0/0:0); catalysed by Glycerol-3-phosphate acyltransferase 1, mitochondrial (GPAM)
3. Clupanodonoyl-CoA + LPA(18:0/0:0) => Coenzyme A + PA(18:0/22:5(7Z,10Z,13Z,16Z,19Z)); catalysed by 1-acyl-sn-glycerol-3-phosphate acyltransferase alpha (AGPAT1)
4. PA(18:0/22:5(7Z,10Z,13Z,16Z,19Z)) + Water => Phosphate + DG(18:0/22:5(7Z,10Z,13Z,16Z,19Z)/0:0); catalysed by Phosphatidate phosphatase LPIN1 (LPIN1)
5. Arachidonyl-CoA + DG(18:0/22:5(7Z,10Z,13Z,16Z,19Z)/0:0) => Coenzyme A + TG(18:0/22:5(7Z,10Z,13Z,16Z,19Z)/20:4(5Z,8Z,11Z,14Z)); catalysed by Diacylglycerol O-acyltransferase 1 (DGAT1)

## Linked pathways
Glycolysis via Dihydroxyacetone phosphate

## References
PMID 18238778, PMID 21873652, PMID 16214399, PMID 8944226, PMID 24549054, PMID 7772607, PMID 14702039, PMID 17974005

Pathway: De Novo Triacylglycerol Biosynthesis TG(18:0/22:5(7Z,10Z,13Z,16Z,19Z)/20:4(5Z,8Z,11Z,14Z)) (SMP0018829, PW019704)